1150773.3 (emmamglass/PATHGENN): Exchange and demand reactions
Organism: Streptococcus pyogenes JRS4
49 reactions.

Boundary reactions, extracellular, both ways: Deoxyadenosine; Nitrate; L-Tryptophan; Nicotinamide; L-Tyrosine; Deoxyuridine; Cl-; L-Methionine; Phosphate; Carbamate; Co2+; L-Proline; K+; L-Valine; BIOT; Nitrite; Folate; Pyridoxol; L-Cysteine; Na+; Riboflavin; L-Leucine; Fe2+; Thyminose; Ca2+; Mn2+; L-Phenylalanine; Mg; PAN; Sulfate; Inosine; L-Histidine; Thiamin; H2O; H+; D-mannose-6-phosphate; L-Alanine; L-Arginine; L-Asparagine; L-Aspartate; L-Glutamine; L-Glutamate; Glycine; L-Isoleucine; L-Lysine; L-Serine; L-Threonine; D-Glucose.
Boundary reactions, cytosol, leaves the system: Biomass.